Methane metabolism in Escherichia coli KTE28
Subsystem of AGORA2 Escherichia coli KTE28, a genome-scale metabolic model of Escherichia coli KTE28, version 2.01. It holds 5 reactions and 8 genes.

- D-arabino-6-Phospho-hex-3-ulose <=> D-Fructose 6-phosphate in the cytosol. 6-phospho-3-hexuloisomerase (EC 5.3.1.27), encoded by (WP_000339042.1 or WEO_RS12455 or WP_001527199.1) or (WEO_RS04495 or WP_001149592.1).
- alpha,beta-Dihydroxyethyl-ThDP + formaldehyde <=> glycerone + H+ + Thiamine diphosphate in the cytosol. alpha,beta-Dihydroxyethyl-TPP:formaldehyde glycolaldehydetransferase, encoded by WP_000006816.1.
- formaldehyde + D-xylulose 5-phosphate(2-) <=> glycerone + Glyceraldehyde 3-phosphate in the cytosol. D-Xylulose-5-phosphate:formaldehyde glycolaldehydetransferase, encoded by WP_000006816.1.
- hydroxymethylglutathione + NAD+ <=> S-formylglutathionate(1-) + H+ + NADH in the cytosol. formaldehyde dehydrogenase (EC 1.1.1, 1.1.1.284), encoded by WP_000842102.1 or WEO_RS21200.
- S-(hydroxymethyl)glutathione(1-) + NADP+ <=> S-formylglutathionate(1-) + H+ + NADPH in the cytosol. S-(hydroxymethyl)glutathione:NADP+ oxidoreductase (EC 1.1.1.284), encoded by WP_000842102.1 or WEO_RS21200.

Genes: WP_000339042.1, WEO_RS12455, WP_001527199.1, WEO_RS04495, WP_001149592.1, WP_000006816.1, WP_000842102.1, WEO_RS21200